Carbohydrates and related molecules in Lactobacillus panis DSM 6035
Subsystem of EMBL GEMs Lactobacillus panis DSM 6035, a genome-scale metabolic model of Lactobacillus panis DSM 6035. It holds 10 reactions and 7 genes.
The model file names no subsystems; reactions are grouped by the subsystem or pathway that their identifiers have in BiGG, VMH, KEGG or MetaCyc, so a group may be only a fragment of its pathway.

1. Arabinose reductase (ARABRr), EC 1.1.1.2, 1.1.1.21
   L-Arabinose + H+ + NADPH <=> NADP+ + L Arabinitol  (cytosol)
   Genes: WP_047767562.1

2. Beta glucosidase  cellobiose (BG_CELLB), EC 3.2.1.21, 3.2.1.74
   H2O + Cellobiose => 2 D-Glucose  (extracellular space)
   Genes: WP_047766810.1

3. Beta glucosidase  methyl alpha D glucoside (BG_MADG), EC 3.2.1.21
   H2O + Alpha Methyl D glucoside => D-Glucose + Methanol  (extracellular space)
   Genes: WP_047766810.1

4. Beta glucosidase (BG_MBDG), EC 3.2.1.21
   H2O + Beta Methylglucoside => D-Glucose + Methanol  (extracellular space)
   Genes: WP_047766810.1

5. Glyoxalate carboligase (GLXCBL), EC 4.1.1.47
   2 Glyoxylate + H+ => CO2 + 2 Hydroxy 3 oxopropanoate  (cytosol)

6. 2 hydroxy 3 oxopropionate reductase  NAD (HOXPRx), EC 1.1.1, 1.1.1.60
   (R)-Glycerate + NAD+ <=> H+ + NADH + 2 Hydroxy 3 oxopropanoate  (cytosol)
   Genes: WP_047768125.1

7. Gluconokinase (GNKr), EC 2.7.1.12
   ATP + D Gluconate => 6-Phospho-D-gluconate + ADP + H+  (cytosol)
   Genes: WP_047769635.1

8. Maltodextrin glucosidase  dextrin (MLTG6)
   2 H2O + Dextrin => 2 D-Glucose  (cytosol)
   Genes: WP_047767061.1

9. B phosphoglucomutase (PGMT_B), EC 5.4.2.6
   Beta D glucose 6 phosphate <=> Beta D Glucose 1 phosphate  (cytosol)
   Genes: WP_047769847.1

10. Salicin 6 phosphate glucohydrolase (S6PG), EC 3.2.1.86
   H2O + Salicin 6-phosphate => D-Glucose 6-phosphate + 2 Hydroxymethyl phenol  (cytosol)
   Genes: WP_047768679.1